Water-water cycle in an organism or community that the file does not name (part 6 of 36)
Subsystem of Model Exported from COBRA Toolbox (emilpaulitz/PCM), a genome-scale metabolic model of an organism or community that the file does not name. It holds 859 reactions and 61 genes.

143. photosystem II (PSII_h_EXP_182), EC 1.10.3.9
   2 H2O, water [chloroplast] + 4 H+, proton [chloroplast] + 4 Photon [chloroplast] + 2 Plastoquinone-9 [chloroplast] + 0.00585607 prot_G00178 [chloroplast] + 0.00847227 prot_G00239 [chloroplast] + 0.0043989 prot_G00309 [chloroplast] + 0.00851752 prot_G00338 [chloroplast] + 0.00354605 prot_G00453 [chloroplast] + 0.00411388 prot_G00557 [chloroplast] + 0.00334461 prot_G00950 [chloroplast] + 0.00721216 prot_G01160 [chloroplast] + 0.0106338 prot_G01351 [chloroplast] + 0.0170967 prot_G01575 [chloroplast] + 0.0230915 prot_G01582 [chloroplast] + 0.0118793 prot_G01598 [chloroplast] + 0.0033811 prot_G01668 [chloroplast] + 0.0144323 prot_P56761 [chloroplast] + 0.00342562 prot_P56779 [chloroplast] + 0.00150243 prot_P56781 [chloroplast] + 0.0025454 prot_P56782 [chloroplast] + 0.00239724 prot_P56790 [chloroplast] + 0.00163125 prot_P60129 [chloroplast] + 0.00139477 prot_P61839 [chloroplast] + 0.00161446 prot_P62095 [chloroplast] + 0.00152104 prot_P62100 [chloroplast] + 0.00138054 prot_P62109 [chloroplast] + 0.00172321 prot_P62113 [chloroplast] -> O2, oxygen [chloroplast] + 4 H+, proton [thylakoidLumen] + 2 Plastoquinol-9 [chloroplast]
   Genes: ATZin9_CG10140 and ATZin9_CG10330 and ATZin9_CG10440 and ATZin9_CG10540 and AtCg00070 and AtCg00080 and AtCg00220 and AtCg00270 and AtCg00300 and AtCg00550 and AtCg00560 and AtCg00570 and AtCg00580 and AtCg00690 and AtCg00700 and ATZin9_1G15510 and ATZin9_1G42340 and ATZin9_1G59980 and ATZin9_1G70640 and ATZin9_2G15290 and ATZin9_2G30920 and ATZin9_3G30300 and ATZin9_4G28790 and ATZin9_5G64690

144. photosystem II (PSII_h_EXP_183), EC 1.10.3.9
   2 H2O, water [chloroplast] + 4 H+, proton [chloroplast] + 4 Photon [chloroplast] + 2 Plastoquinone-9 [chloroplast] + 0.00585607 prot_G00178 [chloroplast] + 0.00847227 prot_G00239 [chloroplast] + 0.0043989 prot_G00309 [chloroplast] + 0.00851752 prot_G00338 [chloroplast] + 0.00354605 prot_G00453 [chloroplast] + 0.00411388 prot_G00557 [chloroplast] + 0.00334461 prot_G00950 [chloroplast] + 0.00721216 prot_G01160 [chloroplast] + 0.0106338 prot_G01351 [chloroplast] + 0.0230915 prot_G01582 [chloroplast] + 0.0118793 prot_G01598 [chloroplast] + 0.0033811 prot_G01680 [chloroplast] + 0.0170967 prot_G01689 [chloroplast] + 0.0144323 prot_P56761 [chloroplast] + 0.00342562 prot_P56779 [chloroplast] + 0.00150243 prot_P56781 [chloroplast] + 0.0025454 prot_P56782 [chloroplast] + 0.00239724 prot_P56790 [chloroplast] + 0.00163125 prot_P60129 [chloroplast] + 0.00139477 prot_P61839 [chloroplast] + 0.00161446 prot_P62095 [chloroplast] + 0.00152104 prot_P62100 [chloroplast] + 0.00138054 prot_P62109 [chloroplast] + 0.00172321 prot_P62113 [chloroplast] -> O2, oxygen [chloroplast] + 4 H+, proton [thylakoidLumen] + 2 Plastoquinol-9 [chloroplast]
   Genes: ATZin9_CG10140 and ATZin9_CG10320 and ATZin9_CG10440 and ATZin9_CG10550 and AtCg00070 and AtCg00080 and AtCg00220 and AtCg00270 and AtCg00300 and AtCg00550 and AtCg00560 and AtCg00570 and AtCg00580 and AtCg00690 and AtCg00700 and ATZin9_1G15510 and ATZin9_1G42340 and ATZin9_1G59980 and ATZin9_1G70640 and ATZin9_2G15290 and ATZin9_2G30920 and ATZin9_3G30300 and ATZin9_4G28790 and ATZin9_5G64690

145. photosystem II (PSII_h_EXP_184), EC 1.10.3.9
   2 H2O, water [chloroplast] + 4 H+, proton [chloroplast] + 4 Photon [chloroplast] + 2 Plastoquinone-9 [chloroplast] + 0.00585607 prot_G00178 [chloroplast] + 0.00847227 prot_G00239 [chloroplast] + 0.0043989 prot_G00309 [chloroplast] + 0.00851752 prot_G00338 [chloroplast] + 0.00354605 prot_G00453 [chloroplast] + 0.00411388 prot_G00557 [chloroplast] + 0.00334461 prot_G00950 [chloroplast] + 0.00721216 prot_G01160 [chloroplast] + 0.0106338 prot_G01351 [chloroplast] + 0.0170967 prot_G01575 [chloroplast] + 0.0118793 prot_G01598 [chloroplast] + 0.0033811 prot_G01680 [chloroplast] + 0.0254697 prot_G01688 [chloroplast] + 0.0144323 prot_P56761 [chloroplast] + 0.00342562 prot_P56779 [chloroplast] + 0.00150243 prot_P56781 [chloroplast] + 0.0025454 prot_P56782 [chloroplast] + 0.00239724 prot_P56790 [chloroplast] + 0.00163125 prot_P60129 [chloroplast] + 0.00139477 prot_P61839 [chloroplast] + 0.00161446 prot_P62095 [chloroplast] + 0.00152104 prot_P62100 [chloroplast] + 0.00138054 prot_P62109 [chloroplast] + 0.00172321 prot_P62113 [chloroplast] -> O2, oxygen [chloroplast] + 4 H+, proton [thylakoidLumen] + 2 Plastoquinol-9 [chloroplast]
   Genes: ATZin9_CG10140 and ATZin9_CG10200 and ATZin9_CG10540 and ATZin9_CG10550 and AtCg00070 and AtCg00080 and AtCg00220 and AtCg00270 and AtCg00300 and AtCg00550 and AtCg00560 and AtCg00570 and AtCg00580 and AtCg00690 and AtCg00700 and ATZin9_1G15510 and ATZin9_1G42340 and ATZin9_1G59980 and ATZin9_1G70640 and ATZin9_2G15290 and ATZin9_2G30920 and ATZin9_3G30300 and ATZin9_4G28790 and ATZin9_5G64690

146. photosystem II (PSII_h_EXP_185), EC 1.10.3.9
   2 H2O, water [chloroplast] + 4 H+, proton [chloroplast] + 4 Photon [chloroplast] + 2 Plastoquinone-9 [chloroplast] + 0.00585607 prot_G00178 [chloroplast] + 0.00847227 prot_G00239 [chloroplast] + 0.0043989 prot_G00309 [chloroplast] + 0.00851752 prot_G00338 [chloroplast] + 0.00354605 prot_G00453 [chloroplast] + 0.00411388 prot_G00557 [chloroplast] + 0.00334461 prot_G00950 [chloroplast] + 0.00721216 prot_G01160 [chloroplast] + 0.0106338 prot_G01351 [chloroplast] + 0.0118793 prot_G01653 [chloroplast] + 0.0170967 prot_G01663 [chloroplast] + 0.0033811 prot_G01668 [chloroplast] + 0.0254697 prot_G01688 [chloroplast] + 0.0144323 prot_P56761 [chloroplast] + 0.00342562 prot_P56779 [chloroplast] + 0.00150243 prot_P56781 [chloroplast] + 0.0025454 prot_P56782 [chloroplast] + 0.00239724 prot_P56790 [chloroplast] + 0.00163125 prot_P60129 [chloroplast] + 0.00139477 prot_P61839 [chloroplast] + 0.00161446 prot_P62095 [chloroplast] + 0.00152104 prot_P62100 [chloroplast] + 0.00138054 prot_P62109 [chloroplast] + 0.00172321 prot_P62113 [chloroplast] -> O2, oxygen [chloroplast] + 4 H+, proton [thylakoidLumen] + 2 Plastoquinol-9 [chloroplast]
   Genes: ATZin9_CG10040 and ATZin9_CG10200 and ATZin9_CG10330 and ATZin9_CG10860 and AtCg00070 and AtCg00080 and AtCg00220 and AtCg00270 and AtCg00300 and AtCg00550 and AtCg00560 and AtCg00570 and AtCg00580 and AtCg00690 and AtCg00700 and ATZin9_1G15510 and ATZin9_1G42340 and ATZin9_1G59980 and ATZin9_1G70640 and ATZin9_2G15290 and ATZin9_2G30920 and ATZin9_3G30300 and ATZin9_4G28790 and ATZin9_5G64690

147. photosystem II (PSII_h_EXP_186), EC 1.10.3.9
   2 H2O, water [chloroplast] + 4 H+, proton [chloroplast] + 4 Photon [chloroplast] + 2 Plastoquinone-9 [chloroplast] + 0.00585607 prot_G00178 [chloroplast] + 0.00847227 prot_G00239 [chloroplast] + 0.0043989 prot_G00309 [chloroplast] + 0.00851752 prot_G00338 [chloroplast] + 0.00354605 prot_G00453 [chloroplast] + 0.00411388 prot_G00557 [chloroplast] + 0.00334461 prot_G00950 [chloroplast] + 0.00721216 prot_G01160 [chloroplast] + 0.0106338 prot_G01351 [chloroplast] + 0.0033811 prot_G01628 [chloroplast] + 0.0118793 prot_G01653 [chloroplast] + 0.0254697 prot_G01688 [chloroplast] + 0.0170967 prot_G01689 [chloroplast] + 0.0144323 prot_P56761 [chloroplast] + 0.00342562 prot_P56779 [chloroplast] + 0.00150243 prot_P56781 [chloroplast] + 0.0025454 prot_P56782 [chloroplast] + 0.00239724 prot_P56790 [chloroplast] + 0.00163125 prot_P60129 [chloroplast] + 0.00139477 prot_P61839 [chloroplast] + 0.00161446 prot_P62095 [chloroplast] + 0.00152104 prot_P62100 [chloroplast] + 0.00138054 prot_P62109 [chloroplast] + 0.00172321 prot_P62113 [chloroplast] -> O2, oxygen [chloroplast] + 4 H+, proton [thylakoidLumen] + 2 Plastoquinol-9 [chloroplast]
   Genes: ATZin9_CG10040 and ATZin9_CG10200 and ATZin9_CG10320 and ATZin9_CG10870 and AtCg00070 and AtCg00080 and AtCg00220 and AtCg00270 and AtCg00300 and AtCg00550 and AtCg00560 and AtCg00570 and AtCg00580 and AtCg00690 and AtCg00700 and ATZin9_1G15510 and ATZin9_1G42340 and ATZin9_1G59980 and ATZin9_1G70640 and ATZin9_2G15290 and ATZin9_2G30920 and ATZin9_3G30300 and ATZin9_4G28790 and ATZin9_5G64690

148. photosystem II (PSII_h_EXP_187), EC 1.10.3.9
   2 H2O, water [chloroplast] + 4 H+, proton [chloroplast] + 4 Photon [chloroplast] + 2 Plastoquinone-9 [chloroplast] + 0.00585607 prot_G00178 [chloroplast] + 0.00847227 prot_G00239 [chloroplast] + 0.0043989 prot_G00309 [chloroplast] + 0.00851752 prot_G00338 [chloroplast] + 0.00354605 prot_G00453 [chloroplast] + 0.00411388 prot_G00557 [chloroplast] + 0.00334461 prot_G00950 [chloroplast] + 0.00721216 prot_G01160 [chloroplast] + 0.0106338 prot_G01351 [chloroplast] + 0.0118793 prot_G01653 [chloroplast] + 0.0033811 prot_G01668 [chloroplast] + 0.0170967 prot_G01684 [chloroplast] + 0.0254697 prot_G01688 [chloroplast] + 0.0144323 prot_P56761 [chloroplast] + 0.00342562 prot_P56779 [chloroplast] + 0.00150243 prot_P56781 [chloroplast] + 0.0025454 prot_P56782 [chloroplast] + 0.00239724 prot_P56790 [chloroplast] + 0.00163125 prot_P60129 [chloroplast] + 0.00139477 prot_P61839 [chloroplast] + 0.00161446 prot_P62095 [chloroplast] + 0.00152104 prot_P62100 [chloroplast] + 0.00138054 prot_P62109 [chloroplast] + 0.00172321 prot_P62113 [chloroplast] -> O2, oxygen [chloroplast] + 4 H+, proton [thylakoidLumen] + 2 Plastoquinol-9 [chloroplast]
   Genes: ATZin9_CG10040 and ATZin9_CG10200 and ATZin9_CG10330 and ATZin9_CG10790 and AtCg00070 and AtCg00080 and AtCg00220 and AtCg00270 and AtCg00300 and AtCg00550 and AtCg00560 and AtCg00570 and AtCg00580 and AtCg00690 and AtCg00700 and ATZin9_1G15510 and ATZin9_1G42340 and ATZin9_1G59980 and ATZin9_1G70640 and ATZin9_2G15290 and ATZin9_2G30920 and ATZin9_3G30300 and ATZin9_4G28790 and ATZin9_5G64690

149. photosystem II (PSII_h_EXP_188), EC 1.10.3.9
   2 H2O, water [chloroplast] + 4 H+, proton [chloroplast] + 4 Photon [chloroplast] + 2 Plastoquinone-9 [chloroplast] + 0.00585607 prot_G00178 [chloroplast] + 0.00847227 prot_G00239 [chloroplast] + 0.0043989 prot_G00309 [chloroplast] + 0.00851752 prot_G00338 [chloroplast] + 0.00354605 prot_G00453 [chloroplast] + 0.00411388 prot_G00557 [chloroplast] + 0.00334461 prot_G00950 [chloroplast] + 0.00721216 prot_G01160 [chloroplast] + 0.0106338 prot_G01351 [chloroplast] + 0.0033811 prot_G01624 [chloroplast] + 0.0118793 prot_G01653 [chloroplast] + 0.0254697 prot_G01688 [chloroplast] + 0.0170967 prot_G01689 [chloroplast] + 0.0144323 prot_P56761 [chloroplast] + 0.00342562 prot_P56779 [chloroplast] + 0.00150243 prot_P56781 [chloroplast] + 0.0025454 prot_P56782 [chloroplast] + 0.00239724 prot_P56790 [chloroplast] + 0.00163125 prot_P60129 [chloroplast] + 0.00139477 prot_P61839 [chloroplast] + 0.00161446 prot_P62095 [chloroplast] + 0.00152104 prot_P62100 [chloroplast] + 0.00138054 prot_P62109 [chloroplast] + 0.00172321 prot_P62113 [chloroplast] -> O2, oxygen [chloroplast] + 4 H+, proton [thylakoidLumen] + 2 Plastoquinol-9 [chloroplast]
   Genes: ATZin9_CG10040 and ATZin9_CG10200 and ATZin9_CG10320 and ATZin9_CG10800 and AtCg00070 and AtCg00080 and AtCg00220 and AtCg00270 and AtCg00300 and AtCg00550 and AtCg00560 and AtCg00570 and AtCg00580 and AtCg00690 and AtCg00700 and ATZin9_1G15510 and ATZin9_1G42340 and ATZin9_1G59980 and ATZin9_1G70640 and ATZin9_2G15290 and ATZin9_2G30920 and ATZin9_3G30300 and ATZin9_4G28790 and ATZin9_5G64690

150. photosystem II (PSII_h_EXP_189), EC 1.10.3.9
   2 H2O, water [chloroplast] + 4 H+, proton [chloroplast] + 4 Photon [chloroplast] + 2 Plastoquinone-9 [chloroplast] + 0.00585607 prot_G00178 [chloroplast] + 0.00847227 prot_G00239 [chloroplast] + 0.0043989 prot_G00309 [chloroplast] + 0.00851752 prot_G00338 [chloroplast] + 0.00354605 prot_G00453 [chloroplast] + 0.00411388 prot_G00557 [chloroplast] + 0.00334461 prot_G00950 [chloroplast] + 0.00721216 prot_G01160 [chloroplast] + 0.0106338 prot_G01351 [chloroplast] + 0.0170967 prot_G01575 [chloroplast] + 0.0230915 prot_G01582 [chloroplast] + 0.0118793 prot_G01653 [chloroplast] + 0.0033811 prot_G01668 [chloroplast] + 0.0144323 prot_P56761 [chloroplast] + 0.00342562 prot_P56779 [chloroplast] + 0.00150243 prot_P56781 [chloroplast] + 0.0025454 prot_P56782 [chloroplast] + 0.00239724 prot_P56790 [chloroplast] + 0.00163125 prot_P60129 [chloroplast] + 0.00139477 prot_P61839 [chloroplast] + 0.00161446 prot_P62095 [chloroplast] + 0.00152104 prot_P62100 [chloroplast] + 0.00138054 prot_P62109 [chloroplast] + 0.00172321 prot_P62113 [chloroplast] -> O2, oxygen [chloroplast] + 4 H+, proton [thylakoidLumen] + 2 Plastoquinol-9 [chloroplast]
   Genes: ATZin9_CG10040 and ATZin9_CG10330 and ATZin9_CG10440 and ATZin9_CG10540 and AtCg00070 and AtCg00080 and AtCg00220 and AtCg00270 and AtCg00300 and AtCg00550 and AtCg00560 and AtCg00570 and AtCg00580 and AtCg00690 and AtCg00700 and ATZin9_1G15510 and ATZin9_1G42340 and ATZin9_1G59980 and ATZin9_1G70640 and ATZin9_2G15290 and ATZin9_2G30920 and ATZin9_3G30300 and ATZin9_4G28790 and ATZin9_5G64690

151. photosystem II (PSII_h_EXP_19), EC 1.10.3.9
   2 H2O, water [chloroplast] + 4 H+, proton [chloroplast] + 4 Photon [chloroplast] + 2 Plastoquinone-9 [chloroplast] + 0.00585607 prot_G00178 [chloroplast] + 0.00847227 prot_G00239 [chloroplast] + 0.0043989 prot_G00309 [chloroplast] + 0.00851752 prot_G00338 [chloroplast] + 0.00354605 prot_G00453 [chloroplast] + 0.00411388 prot_G00557 [chloroplast] + 0.00334461 prot_G00950 [chloroplast] + 0.00721216 prot_G01160 [chloroplast] + 0.0106338 prot_G01351 [chloroplast] + 0.0033811 prot_G01628 [chloroplast] + 0.0118793 prot_G01639 [chloroplast] + 0.0170967 prot_G01652 [chloroplast] + 0.0254697 prot_G01688 [chloroplast] + 0.0144323 prot_P56761 [chloroplast] + 0.00342562 prot_P56779 [chloroplast] + 0.00150243 prot_P56781 [chloroplast] + 0.0025454 prot_P56782 [chloroplast] + 0.00239724 prot_P56790 [chloroplast] + 0.00163125 prot_P60129 [chloroplast] + 0.00139477 prot_P61839 [chloroplast] + 0.00161446 prot_P62095 [chloroplast] + 0.00152104 prot_P62100 [chloroplast] + 0.00138054 prot_P62109 [chloroplast] + 0.00172321 prot_P62113 [chloroplast] -> O2, oxygen [chloroplast] + 4 H+, proton [thylakoidLumen] + 2 Plastoquinol-9 [chloroplast]
   Genes: ATZin9_CG10200 and ATZin9_CG10870 and ATZin9_CG10930 and ATZin9_CG11200 and AtCg00070 and AtCg00080 and AtCg00220 and AtCg00270 and AtCg00300 and AtCg00550 and AtCg00560 and AtCg00570 and AtCg00580 and AtCg00690 and AtCg00700 and ATZin9_1G15510 and ATZin9_1G42340 and ATZin9_1G59980 and ATZin9_1G70640 and ATZin9_2G15290 and ATZin9_2G30920 and ATZin9_3G30300 and ATZin9_4G28790 and ATZin9_5G64690

152. photosystem II (PSII_h_EXP_190), EC 1.10.3.9
   2 H2O, water [chloroplast] + 4 H+, proton [chloroplast] + 4 Photon [chloroplast] + 2 Plastoquinone-9 [chloroplast] + 0.00585607 prot_G00178 [chloroplast] + 0.00847227 prot_G00239 [chloroplast] + 0.0043989 prot_G00309 [chloroplast] + 0.00851752 prot_G00338 [chloroplast] + 0.00354605 prot_G00453 [chloroplast] + 0.00411388 prot_G00557 [chloroplast] + 0.00334461 prot_G00950 [chloroplast] + 0.00721216 prot_G01160 [chloroplast] + 0.0106338 prot_G01351 [chloroplast] + 0.0230915 prot_G01582 [chloroplast] + 0.0118793 prot_G01653 [chloroplast] + 0.0033811 prot_G01680 [chloroplast] + 0.0170967 prot_G01689 [chloroplast] + 0.0144323 prot_P56761 [chloroplast] + 0.00342562 prot_P56779 [chloroplast] + 0.00150243 prot_P56781 [chloroplast] + 0.0025454 prot_P56782 [chloroplast] + 0.00239724 prot_P56790 [chloroplast] + 0.00163125 prot_P60129 [chloroplast] + 0.00139477 prot_P61839 [chloroplast] + 0.00161446 prot_P62095 [chloroplast] + 0.00152104 prot_P62100 [chloroplast] + 0.00138054 prot_P62109 [chloroplast] + 0.00172321 prot_P62113 [chloroplast] -> O2, oxygen [chloroplast] + 4 H+, proton [thylakoidLumen] + 2 Plastoquinol-9 [chloroplast]
   Genes: ATZin9_CG10040 and ATZin9_CG10320 and ATZin9_CG10440 and ATZin9_CG10550 and AtCg00070 and AtCg00080 and AtCg00220 and AtCg00270 and AtCg00300 and AtCg00550 and AtCg00560 and AtCg00570 and AtCg00580 and AtCg00690 and AtCg00700 and ATZin9_1G15510 and ATZin9_1G42340 and ATZin9_1G59980 and ATZin9_1G70640 and ATZin9_2G15290 and ATZin9_2G30920 and ATZin9_3G30300 and ATZin9_4G28790 and ATZin9_5G64690

153. photosystem II (PSII_h_EXP_191), EC 1.10.3.9
   2 H2O, water [chloroplast] + 4 H+, proton [chloroplast] + 4 Photon [chloroplast] + 2 Plastoquinone-9 [chloroplast] + 0.00585607 prot_G00178 [chloroplast] + 0.00847227 prot_G00239 [chloroplast] + 0.0043989 prot_G00309 [chloroplast] + 0.00851752 prot_G00338 [chloroplast] + 0.00354605 prot_G00453 [chloroplast] + 0.00411388 prot_G00557 [chloroplast] + 0.00334461 prot_G00950 [chloroplast] + 0.00721216 prot_G01160 [chloroplast] + 0.0106338 prot_G01351 [chloroplast] + 0.0170967 prot_G01575 [chloroplast] + 0.0118793 prot_G01653 [chloroplast] + 0.0033811 prot_G01680 [chloroplast] + 0.0254697 prot_G01688 [chloroplast] + 0.0144323 prot_P56761 [chloroplast] + 0.00342562 prot_P56779 [chloroplast] + 0.00150243 prot_P56781 [chloroplast] + 0.0025454 prot_P56782 [chloroplast] + 0.00239724 prot_P56790 [chloroplast] + 0.00163125 prot_P60129 [chloroplast] + 0.00139477 prot_P61839 [chloroplast] + 0.00161446 prot_P62095 [chloroplast] + 0.00152104 prot_P62100 [chloroplast] + 0.00138054 prot_P62109 [chloroplast] + 0.00172321 prot_P62113 [chloroplast] -> O2, oxygen [chloroplast] + 4 H+, proton [thylakoidLumen] + 2 Plastoquinol-9 [chloroplast]
   Genes: ATZin9_CG10040 and ATZin9_CG10200 and ATZin9_CG10540 and ATZin9_CG10550 and AtCg00070 and AtCg00080 and AtCg00220 and AtCg00270 and AtCg00300 and AtCg00550 and AtCg00560 and AtCg00570 and AtCg00580 and AtCg00690 and AtCg00700 and ATZin9_1G15510 and ATZin9_1G42340 and ATZin9_1G59980 and ATZin9_1G70640 and ATZin9_2G15290 and ATZin9_2G30920 and ATZin9_3G30300 and ATZin9_4G28790 and ATZin9_5G64690

154. photosystem II (PSII_h_EXP_192), EC 1.10.3.9
   2 H2O, water [chloroplast] + 4 H+, proton [chloroplast] + 4 Photon [chloroplast] + 2 Plastoquinone-9 [chloroplast] + 0.00585607 prot_G00178 [chloroplast] + 0.00847227 prot_G00239 [chloroplast] + 0.0043989 prot_G00309 [chloroplast] + 0.00851752 prot_G00338 [chloroplast] + 0.00354605 prot_G00453 [chloroplast] + 0.00411388 prot_G00557 [chloroplast] + 0.00334461 prot_G00950 [chloroplast] + 0.00721216 prot_G01160 [chloroplast] + 0.0106338 prot_G01351 [chloroplast] + 0.0230915 prot_G01582 [chloroplast] + 0.0118793 prot_G01598 [chloroplast] + 0.0033811 prot_G01668 [chloroplast] + 0.0170967 prot_G01689 [chloroplast] + 0.0144323 prot_P56761 [chloroplast] + 0.00342562 prot_P56779 [chloroplast] + 0.00150243 prot_P56781 [chloroplast] + 0.0025454 prot_P56782 [chloroplast] + 0.00239724 prot_P56790 [chloroplast] + 0.00163125 prot_P60129 [chloroplast] + 0.00139477 prot_P61839 [chloroplast] + 0.00161446 prot_P62095 [chloroplast] + 0.00152104 prot_P62100 [chloroplast] + 0.00138054 prot_P62109 [chloroplast] + 0.00172321 prot_P62113 [chloroplast] -> O2, oxygen [chloroplast] + 4 H+, proton [thylakoidLumen] + 2 Plastoquinol-9 [chloroplast]
   Genes: ATZin9_CG10140 and ATZin9_CG10320 and ATZin9_CG10330 and ATZin9_CG10440 and AtCg00070 and AtCg00080 and AtCg00220 and AtCg00270 and AtCg00300 and AtCg00550 and AtCg00560 and AtCg00570 and AtCg00580 and AtCg00690 and AtCg00700 and ATZin9_1G15510 and ATZin9_1G42340 and ATZin9_1G59980 and ATZin9_1G70640 and ATZin9_2G15290 and ATZin9_2G30920 and ATZin9_3G30300 and ATZin9_4G28790 and ATZin9_5G64690

155. photosystem II (PSII_h_EXP_193), EC 1.10.3.9
   2 H2O, water [chloroplast] + 4 H+, proton [chloroplast] + 4 Photon [chloroplast] + 2 Plastoquinone-9 [chloroplast] + 0.00585607 prot_G00178 [chloroplast] + 0.00847227 prot_G00239 [chloroplast] + 0.0043989 prot_G00309 [chloroplast] + 0.00851752 prot_G00338 [chloroplast] + 0.00354605 prot_G00453 [chloroplast] + 0.00411388 prot_G00557 [chloroplast] + 0.00334461 prot_G00950 [chloroplast] + 0.00721216 prot_G01160 [chloroplast] + 0.0106338 prot_G01351 [chloroplast] + 0.0170967 prot_G01575 [chloroplast] + 0.0118793 prot_G01598 [chloroplast] + 0.0033811 prot_G01668 [chloroplast] + 0.0254697 prot_G01688 [chloroplast] + 0.0144323 prot_P56761 [chloroplast] + 0.00342562 prot_P56779 [chloroplast] + 0.00150243 prot_P56781 [chloroplast] + 0.0025454 prot_P56782 [chloroplast] + 0.00239724 prot_P56790 [chloroplast] + 0.00163125 prot_P60129 [chloroplast] + 0.00139477 prot_P61839 [chloroplast] + 0.00161446 prot_P62095 [chloroplast] + 0.00152104 prot_P62100 [chloroplast] + 0.00138054 prot_P62109 [chloroplast] + 0.00172321 prot_P62113 [chloroplast] -> O2, oxygen [chloroplast] + 4 H+, proton [thylakoidLumen] + 2 Plastoquinol-9 [chloroplast]
   Genes: ATZin9_CG10140 and ATZin9_CG10200 and ATZin9_CG10330 and ATZin9_CG10540 and AtCg00070 and AtCg00080 and AtCg00220 and AtCg00270 and AtCg00300 and AtCg00550 and AtCg00560 and AtCg00570 and AtCg00580 and AtCg00690 and AtCg00700 and ATZin9_1G15510 and ATZin9_1G42340 and ATZin9_1G59980 and ATZin9_1G70640 and ATZin9_2G15290 and ATZin9_2G30920 and ATZin9_3G30300 and ATZin9_4G28790 and ATZin9_5G64690

156. photosystem II (PSII_h_EXP_194), EC 1.10.3.9
   2 H2O, water [chloroplast] + 4 H+, proton [chloroplast] + 4 Photon [chloroplast] + 2 Plastoquinone-9 [chloroplast] + 0.00585607 prot_G00178 [chloroplast] + 0.00847227 prot_G00239 [chloroplast] + 0.0043989 prot_G00309 [chloroplast] + 0.00851752 prot_G00338 [chloroplast] + 0.00354605 prot_G00453 [chloroplast] + 0.00411388 prot_G00557 [chloroplast] + 0.00334461 prot_G00950 [chloroplast] + 0.00721216 prot_G01160 [chloroplast] + 0.0106338 prot_G01351 [chloroplast] + 0.0118793 prot_G01598 [chloroplast] + 0.0033811 prot_G01680 [chloroplast] + 0.0254697 prot_G01688 [chloroplast] + 0.0170967 prot_G01689 [chloroplast] + 0.0144323 prot_P56761 [chloroplast] + 0.00342562 prot_P56779 [chloroplast] + 0.00150243 prot_P56781 [chloroplast] + 0.0025454 prot_P56782 [chloroplast] + 0.00239724 prot_P56790 [chloroplast] + 0.00163125 prot_P60129 [chloroplast] + 0.00139477 prot_P61839 [chloroplast] + 0.00161446 prot_P62095 [chloroplast] + 0.00152104 prot_P62100 [chloroplast] + 0.00138054 prot_P62109 [chloroplast] + 0.00172321 prot_P62113 [chloroplast] -> O2, oxygen [chloroplast] + 4 H+, proton [thylakoidLumen] + 2 Plastoquinol-9 [chloroplast]
   Genes: ATZin9_CG10140 and ATZin9_CG10200 and ATZin9_CG10320 and ATZin9_CG10550 and AtCg00070 and AtCg00080 and AtCg00220 and AtCg00270 and AtCg00300 and AtCg00550 and AtCg00560 and AtCg00570 and AtCg00580 and AtCg00690 and AtCg00700 and ATZin9_1G15510 and ATZin9_1G42340 and ATZin9_1G59980 and ATZin9_1G70640 and ATZin9_2G15290 and ATZin9_2G30920 and ATZin9_3G30300 and ATZin9_4G28790 and ATZin9_5G64690

157. photosystem II (PSII_h_EXP_195), EC 1.10.3.9
   2 H2O, water [chloroplast] + 4 H+, proton [chloroplast] + 4 Photon [chloroplast] + 2 Plastoquinone-9 [chloroplast] + 0.00585607 prot_G00178 [chloroplast] + 0.00847227 prot_G00239 [chloroplast] + 0.0043989 prot_G00309 [chloroplast] + 0.00851752 prot_G00338 [chloroplast] + 0.00354605 prot_G00453 [chloroplast] + 0.00411388 prot_G00557 [chloroplast] + 0.00334461 prot_G00950 [chloroplast] + 0.00721216 prot_G01160 [chloroplast] + 0.0106338 prot_G01351 [chloroplast] + 0.0230915 prot_G01582 [chloroplast] + 0.0118793 prot_G01653 [chloroplast] + 0.0033811 prot_G01668 [chloroplast] + 0.0170967 prot_G01689 [chloroplast] + 0.0144323 prot_P56761 [chloroplast] + 0.00342562 prot_P56779 [chloroplast] + 0.00150243 prot_P56781 [chloroplast] + 0.0025454 prot_P56782 [chloroplast] + 0.00239724 prot_P56790 [chloroplast] + 0.00163125 prot_P60129 [chloroplast] + 0.00139477 prot_P61839 [chloroplast] + 0.00161446 prot_P62095 [chloroplast] + 0.00152104 prot_P62100 [chloroplast] + 0.00138054 prot_P62109 [chloroplast] + 0.00172321 prot_P62113 [chloroplast] -> O2, oxygen [chloroplast] + 4 H+, proton [thylakoidLumen] + 2 Plastoquinol-9 [chloroplast]
   Genes: ATZin9_CG10040 and ATZin9_CG10320 and ATZin9_CG10330 and ATZin9_CG10440 and AtCg00070 and AtCg00080 and AtCg00220 and AtCg00270 and AtCg00300 and AtCg00550 and AtCg00560 and AtCg00570 and AtCg00580 and AtCg00690 and AtCg00700 and ATZin9_1G15510 and ATZin9_1G42340 and ATZin9_1G59980 and ATZin9_1G70640 and ATZin9_2G15290 and ATZin9_2G30920 and ATZin9_3G30300 and ATZin9_4G28790 and ATZin9_5G64690

158. photosystem II (PSII_h_EXP_196), EC 1.10.3.9
   2 H2O, water [chloroplast] + 4 H+, proton [chloroplast] + 4 Photon [chloroplast] + 2 Plastoquinone-9 [chloroplast] + 0.00585607 prot_G00178 [chloroplast] + 0.00847227 prot_G00239 [chloroplast] + 0.0043989 prot_G00309 [chloroplast] + 0.00851752 prot_G00338 [chloroplast] + 0.00354605 prot_G00453 [chloroplast] + 0.00411388 prot_G00557 [chloroplast] + 0.00334461 prot_G00950 [chloroplast] + 0.00721216 prot_G01160 [chloroplast] + 0.0106338 prot_G01351 [chloroplast] + 0.0170967 prot_G01575 [chloroplast] + 0.0118793 prot_G01653 [chloroplast] + 0.0033811 prot_G01668 [chloroplast] + 0.0254697 prot_G01688 [chloroplast] + 0.0144323 prot_P56761 [chloroplast] + 0.00342562 prot_P56779 [chloroplast] + 0.00150243 prot_P56781 [chloroplast] + 0.0025454 prot_P56782 [chloroplast] + 0.00239724 prot_P56790 [chloroplast] + 0.00163125 prot_P60129 [chloroplast] + 0.00139477 prot_P61839 [chloroplast] + 0.00161446 prot_P62095 [chloroplast] + 0.00152104 prot_P62100 [chloroplast] + 0.00138054 prot_P62109 [chloroplast] + 0.00172321 prot_P62113 [chloroplast] -> O2, oxygen [chloroplast] + 4 H+, proton [thylakoidLumen] + 2 Plastoquinol-9 [chloroplast]
   Genes: ATZin9_CG10040 and ATZin9_CG10200 and ATZin9_CG10330 and ATZin9_CG10540 and AtCg00070 and AtCg00080 and AtCg00220 and AtCg00270 and AtCg00300 and AtCg00550 and AtCg00560 and AtCg00570 and AtCg00580 and AtCg00690 and AtCg00700 and ATZin9_1G15510 and ATZin9_1G42340 and ATZin9_1G59980 and ATZin9_1G70640 and ATZin9_2G15290 and ATZin9_2G30920 and ATZin9_3G30300 and ATZin9_4G28790 and ATZin9_5G64690

159. photosystem II (PSII_h_EXP_197), EC 1.10.3.9
   2 H2O, water [chloroplast] + 4 H+, proton [chloroplast] + 4 Photon [chloroplast] + 2 Plastoquinone-9 [chloroplast] + 0.00585607 prot_G00178 [chloroplast] + 0.00847227 prot_G00239 [chloroplast] + 0.0043989 prot_G00309 [chloroplast] + 0.00851752 prot_G00338 [chloroplast] + 0.00354605 prot_G00453 [chloroplast] + 0.00411388 prot_G00557 [chloroplast] + 0.00334461 prot_G00950 [chloroplast] + 0.00721216 prot_G01160 [chloroplast] + 0.0106338 prot_G01351 [chloroplast] + 0.0118793 prot_G01653 [chloroplast] + 0.0033811 prot_G01680 [chloroplast] + 0.0254697 prot_G01688 [chloroplast] + 0.0170967 prot_G01689 [chloroplast] + 0.0144323 prot_P56761 [chloroplast] + 0.00342562 prot_P56779 [chloroplast] + 0.00150243 prot_P56781 [chloroplast] + 0.0025454 prot_P56782 [chloroplast] + 0.00239724 prot_P56790 [chloroplast] + 0.00163125 prot_P60129 [chloroplast] + 0.00139477 prot_P61839 [chloroplast] + 0.00161446 prot_P62095 [chloroplast] + 0.00152104 prot_P62100 [chloroplast] + 0.00138054 prot_P62109 [chloroplast] + 0.00172321 prot_P62113 [chloroplast] -> O2, oxygen [chloroplast] + 4 H+, proton [thylakoidLumen] + 2 Plastoquinol-9 [chloroplast]
   Genes: ATZin9_CG10040 and ATZin9_CG10200 and ATZin9_CG10320 and ATZin9_CG10550 and AtCg00070 and AtCg00080 and AtCg00220 and AtCg00270 and AtCg00300 and AtCg00550 and AtCg00560 and AtCg00570 and AtCg00580 and AtCg00690 and AtCg00700 and ATZin9_1G15510 and ATZin9_1G42340 and ATZin9_1G59980 and ATZin9_1G70640 and ATZin9_2G15290 and ATZin9_2G30920 and ATZin9_3G30300 and ATZin9_4G28790 and ATZin9_5G64690

160. photosystem II (PSII_h_EXP_198), EC 1.10.3.9
   2 H2O, water [chloroplast] + 4 H+, proton [chloroplast] + 4 Photon [chloroplast] + 2 Plastoquinone-9 [chloroplast] + 0.00585607 prot_G00178 [chloroplast] + 0.00847227 prot_G00239 [chloroplast] + 0.0043989 prot_G00309 [chloroplast] + 0.00851752 prot_G00338 [chloroplast] + 0.00354605 prot_G00453 [chloroplast] + 0.00411388 prot_G00557 [chloroplast] + 0.00334461 prot_G00950 [chloroplast] + 0.00721216 prot_G01160 [chloroplast] + 0.0106338 prot_G01351 [chloroplast] + 0.0118793 prot_G01598 [chloroplast] + 0.0033811 prot_G01668 [chloroplast] + 0.0254697 prot_G01688 [chloroplast] + 0.0170967 prot_G01689 [chloroplast] + 0.0144323 prot_P56761 [chloroplast] + 0.00342562 prot_P56779 [chloroplast] + 0.00150243 prot_P56781 [chloroplast] + 0.0025454 prot_P56782 [chloroplast] + 0.00239724 prot_P56790 [chloroplast] + 0.00163125 prot_P60129 [chloroplast] + 0.00139477 prot_P61839 [chloroplast] + 0.00161446 prot_P62095 [chloroplast] + 0.00152104 prot_P62100 [chloroplast] + 0.00138054 prot_P62109 [chloroplast] + 0.00172321 prot_P62113 [chloroplast] -> O2, oxygen [chloroplast] + 4 H+, proton [thylakoidLumen] + 2 Plastoquinol-9 [chloroplast]
   Genes: ATZin9_CG10140 and ATZin9_CG10200 and ATZin9_CG10320 and ATZin9_CG10330 and AtCg00070 and AtCg00080 and AtCg00220 and AtCg00270 and AtCg00300 and AtCg00550 and AtCg00560 and AtCg00570 and AtCg00580 and AtCg00690 and AtCg00700 and ATZin9_1G15510 and ATZin9_1G42340 and ATZin9_1G59980 and ATZin9_1G70640 and ATZin9_2G15290 and ATZin9_2G30920 and ATZin9_3G30300 and ATZin9_4G28790 and ATZin9_5G64690

161. photosystem II (PSII_h_EXP_199), EC 1.10.3.9
   2 H2O, water [chloroplast] + 4 H+, proton [chloroplast] + 4 Photon [chloroplast] + 2 Plastoquinone-9 [chloroplast] + 0.00585607 prot_G00178 [chloroplast] + 0.00847227 prot_G00239 [chloroplast] + 0.0043989 prot_G00309 [chloroplast] + 0.00851752 prot_G00338 [chloroplast] + 0.00354605 prot_G00453 [chloroplast] + 0.00411388 prot_G00557 [chloroplast] + 0.00334461 prot_G00950 [chloroplast] + 0.00721216 prot_G01160 [chloroplast] + 0.0106338 prot_G01351 [chloroplast] + 0.0118793 prot_G01653 [chloroplast] + 0.0033811 prot_G01668 [chloroplast] + 0.0254697 prot_G01688 [chloroplast] + 0.0170967 prot_G01689 [chloroplast] + 0.0144323 prot_P56761 [chloroplast] + 0.00342562 prot_P56779 [chloroplast] + 0.00150243 prot_P56781 [chloroplast] + 0.0025454 prot_P56782 [chloroplast] + 0.00239724 prot_P56790 [chloroplast] + 0.00163125 prot_P60129 [chloroplast] + 0.00139477 prot_P61839 [chloroplast] + 0.00161446 prot_P62095 [chloroplast] + 0.00152104 prot_P62100 [chloroplast] + 0.00138054 prot_P62109 [chloroplast] + 0.00172321 prot_P62113 [chloroplast] -> O2, oxygen [chloroplast] + 4 H+, proton [thylakoidLumen] + 2 Plastoquinol-9 [chloroplast]
   Genes: ATZin9_CG10040 and ATZin9_CG10200 and ATZin9_CG10320 and ATZin9_CG10330 and AtCg00070 and AtCg00080 and AtCg00220 and AtCg00270 and AtCg00300 and AtCg00550 and AtCg00560 and AtCg00570 and AtCg00580 and AtCg00690 and AtCg00700 and ATZin9_1G15510 and ATZin9_1G42340 and ATZin9_1G59980 and ATZin9_1G70640 and ATZin9_2G15290 and ATZin9_2G30920 and ATZin9_3G30300 and ATZin9_4G28790 and ATZin9_5G64690

162. photosystem II (PSII_h_EXP_2), EC 1.10.3.9
   2 H2O, water [chloroplast] + 4 H+, proton [chloroplast] + 4 Photon [chloroplast] + 2 Plastoquinone-9 [chloroplast] + 0.00585607 prot_G00178 [chloroplast] + 0.00847227 prot_G00239 [chloroplast] + 0.0043989 prot_G00309 [chloroplast] + 0.00851752 prot_G00338 [chloroplast] + 0.00354605 prot_G00453 [chloroplast] + 0.00411388 prot_G00557 [chloroplast] + 0.00334461 prot_G00950 [chloroplast] + 0.00721216 prot_G01160 [chloroplast] + 0.0106338 prot_G01351 [chloroplast] + 0.0230915 prot_G01582 [chloroplast] + 0.0033811 prot_G01628 [chloroplast] + 0.0118793 prot_G01639 [chloroplast] + 0.0170967 prot_G01652 [chloroplast] + 0.0144323 prot_P56761 [chloroplast] + 0.00342562 prot_P56779 [chloroplast] + 0.00150243 prot_P56781 [chloroplast] + 0.0025454 prot_P56782 [chloroplast] + 0.00239724 prot_P56790 [chloroplast] + 0.00163125 prot_P60129 [chloroplast] + 0.00139477 prot_P61839 [chloroplast] + 0.00161446 prot_P62095 [chloroplast] + 0.00152104 prot_P62100 [chloroplast] + 0.00138054 prot_P62109 [chloroplast] + 0.00172321 prot_P62113 [chloroplast] -> O2, oxygen [chloroplast] + 4 H+, proton [thylakoidLumen] + 2 Plastoquinol-9 [chloroplast]
   Genes: ATZin9_CG10440 and ATZin9_CG10870 and ATZin9_CG10930 and ATZin9_CG11200 and AtCg00070 and AtCg00080 and AtCg00220 and AtCg00270 and AtCg00300 and AtCg00550 and AtCg00560 and AtCg00570 and AtCg00580 and AtCg00690 and AtCg00700 and ATZin9_1G15510 and ATZin9_1G42340 and ATZin9_1G59980 and ATZin9_1G70640 and ATZin9_2G15290 and ATZin9_2G30920 and ATZin9_3G30300 and ATZin9_4G28790 and ATZin9_5G64690

163. photosystem II (PSII_h_EXP_20), EC 1.10.3.9
   2 H2O, water [chloroplast] + 4 H+, proton [chloroplast] + 4 Photon [chloroplast] + 2 Plastoquinone-9 [chloroplast] + 0.00585607 prot_G00178 [chloroplast] + 0.00847227 prot_G00239 [chloroplast] + 0.0043989 prot_G00309 [chloroplast] + 0.00851752 prot_G00338 [chloroplast] + 0.00354605 prot_G00453 [chloroplast] + 0.00411388 prot_G00557 [chloroplast] + 0.00334461 prot_G00950 [chloroplast] + 0.00721216 prot_G01160 [chloroplast] + 0.0106338 prot_G01351 [chloroplast] + 0.0118793 prot_G01639 [chloroplast] + 0.0170967 prot_G01663 [chloroplast] + 0.0033811 prot_G01681 [chloroplast] + 0.0254697 prot_G01688 [chloroplast] + 0.0144323 prot_P56761 [chloroplast] + 0.00342562 prot_P56779 [chloroplast] + 0.00150243 prot_P56781 [chloroplast] + 0.0025454 prot_P56782 [chloroplast] + 0.00239724 prot_P56790 [chloroplast] + 0.00163125 prot_P60129 [chloroplast] + 0.00139477 prot_P61839 [chloroplast] + 0.00161446 prot_P62095 [chloroplast] + 0.00152104 prot_P62100 [chloroplast] + 0.00138054 prot_P62109 [chloroplast] + 0.00172321 prot_P62113 [chloroplast] -> O2, oxygen [chloroplast] + 4 H+, proton [thylakoidLumen] + 2 Plastoquinol-9 [chloroplast]
   Genes: ATZin9_CG10200 and ATZin9_CG10860 and ATZin9_CG10940 and ATZin9_CG11200 and AtCg00070 and AtCg00080 and AtCg00220 and AtCg00270 and AtCg00300 and AtCg00550 and AtCg00560 and AtCg00570 and AtCg00580 and AtCg00690 and AtCg00700 and ATZin9_1G15510 and ATZin9_1G42340 and ATZin9_1G59980 and ATZin9_1G70640 and ATZin9_2G15290 and ATZin9_2G30920 and ATZin9_3G30300 and ATZin9_4G28790 and ATZin9_5G64690

164. photosystem II (PSII_h_EXP_200), EC 1.10.3.9
   2 H2O, water [chloroplast] + 4 H+, proton [chloroplast] + 4 Photon [chloroplast] + 2 Plastoquinone-9 [chloroplast] + 0.00585607 prot_G00178 [chloroplast] + 0.00847227 prot_G00239 [chloroplast] + 0.0043989 prot_G00309 [chloroplast] + 0.00851752 prot_G00338 [chloroplast] + 0.00354605 prot_G00453 [chloroplast] + 0.00411388 prot_G00557 [chloroplast] + 0.00334461 prot_G00950 [chloroplast] + 0.00747528 prot_G00967 [chloroplast] + 0.0106338 prot_G01351 [chloroplast] + 0.0230915 prot_G01582 [chloroplast] + 0.0118793 prot_G01639 [chloroplast] + 0.0170967 prot_G01652 [chloroplast] + 0.0033811 prot_G01681 [chloroplast] + 0.0144323 prot_P56761 [chloroplast] + 0.00342562 prot_P56779 [chloroplast] + 0.00150243 prot_P56781 [chloroplast] + 0.0025454 prot_P56782 [chloroplast] + 0.00239724 prot_P56790 [chloroplast] + 0.00163125 prot_P60129 [chloroplast] + 0.00139477 prot_P61839 [chloroplast] + 0.00161446 prot_P62095 [chloroplast] + 0.00152104 prot_P62100 [chloroplast] + 0.00138054 prot_P62109 [chloroplast] + 0.00172321 prot_P62113 [chloroplast] -> O2, oxygen [chloroplast] + 4 H+, proton [thylakoidLumen] + 2 Plastoquinol-9 [chloroplast]
   Genes: ATZin9_CG10440 and ATZin9_CG10930 and ATZin9_CG10940 and ATZin9_CG11200 and AtCg00070 and AtCg00080 and AtCg00220 and AtCg00270 and AtCg00300 and AtCg00550 and AtCg00560 and AtCg00570 and AtCg00580 and AtCg00690 and AtCg00700 and ATZin9_1G15510 and ATZin9_1G42340 and ATZin9_1G59980 and ATZin9_1G70640 and ATZin9_2G15290 and ATZin9_2G30920 and ATZin9_3G30300 and ATZin9_4G14790 and ATZin9_5G64690

165. photosystem II (PSII_h_EXP_201), EC 1.10.3.9
   2 H2O, water [chloroplast] + 4 H+, proton [chloroplast] + 4 Photon [chloroplast] + 2 Plastoquinone-9 [chloroplast] + 0.00585607 prot_G00178 [chloroplast] + 0.00847227 prot_G00239 [chloroplast] + 0.0043989 prot_G00309 [chloroplast] + 0.00851752 prot_G00338 [chloroplast] + 0.00354605 prot_G00453 [chloroplast] + 0.00411388 prot_G00557 [chloroplast] + 0.00334461 prot_G00950 [chloroplast] + 0.00747528 prot_G00967 [chloroplast] + 0.0106338 prot_G01351 [chloroplast] + 0.0230915 prot_G01582 [chloroplast] + 0.0118793 prot_G01629 [chloroplast] + 0.0170967 prot_G01652 [chloroplast] + 0.0033811 prot_G01681 [chloroplast] + 0.0144323 prot_P56761 [chloroplast] + 0.00342562 prot_P56779 [chloroplast] + 0.00150243 prot_P56781 [chloroplast] + 0.0025454 prot_P56782 [chloroplast] + 0.00239724 prot_P56790 [chloroplast] + 0.00163125 prot_P60129 [chloroplast] + 0.00139477 prot_P61839 [chloroplast] + 0.00161446 prot_P62095 [chloroplast] + 0.00152104 prot_P62100 [chloroplast] + 0.00138054 prot_P62109 [chloroplast] + 0.00172321 prot_P62113 [chloroplast] -> O2, oxygen [chloroplast] + 4 H+, proton [thylakoidLumen] + 2 Plastoquinol-9 [chloroplast]
   Genes: ATZin9_CG10440 and ATZin9_CG10930 and ATZin9_CG10940 and ATZin9_CG11140 and AtCg00070 and AtCg00080 and AtCg00220 and AtCg00270 and AtCg00300 and AtCg00550 and AtCg00560 and AtCg00570 and AtCg00580 and AtCg00690 and AtCg00700 and ATZin9_1G15510 and ATZin9_1G42340 and ATZin9_1G59980 and ATZin9_1G70640 and ATZin9_2G15290 and ATZin9_2G30920 and ATZin9_3G30300 and ATZin9_4G14790 and ATZin9_5G64690